Transport in an organism or community that the file does not name
Subsystem of Halomonas_RAST (EnuhBlaise/Halomonas-elongata-Genome-Scale-Model), a genome-scale metabolic model of an organism or community that the file does not name. It holds 111 reactions and 170 genes.
The model file names no subsystems; reactions are grouped by the subsystem or pathway that their identifiers have in BiGG, VMH, KEGG or MetaCyc, so a group may be only a fragment of its pathway.

1. 2  hydroxymethyl phenol transport inout via proton symport
   H+ [extracellular space] + 2 Hydroxymethyl phenol [extracellular space] <-> H+ [cytosol] + 2 Hydroxymethyl phenol [cytosol]

2. 2 Phosphoglycolate transport inout via proton symport
   H+ [extracellular space] + 2-Phosphoglycolate [extracellular space] <-> 2-Phosphoglycolate [cytosol] + H+ [cytosol]

3. 4-hydroxy-L-threonine transport
   4-Hydroxy-L-threonine [extracellular space] <-> 4-Hydroxy-L-threonine [periplasm]
   Genes: fig_6666666_879901_peg_1602

4. N-Acetyl-D-glucosamine transport via PEP:Pyr PTS
   Phosphoenolpyruvate [cytosol] + N-Acetyl-D-glucosamine [extracellular space] -> N-Acetyl-D-glucosamine 6-phosphate [cytosol] + Pyruvate [cytosol]
   Genes: fig_6666666_879901_peg_1610 or (fig_6666666_879901_peg_1610 and fig_6666666_879901_peg_3537) or (fig_6666666_879901_peg_1610 and fig_6666666_879901_peg_3537 and fig_6666666_879901_peg_3672)

5. Adenosine transport in via proton symport
   Adenosine [extracellular space] + H+ [extracellular space] -> Adenosine [cytosol] + H+ [cytosol]
   Genes: fig_6666666_879901_peg_2214

6. L-alanine transport via ABC system
   ATP [cytosol] + H2O [cytosol] + L-Alanine [extracellular space] -> ADP [cytosol] + L-Alanine [cytosol] + H+ [cytosol] + Phosphate [cytosol]
   Genes: fig_6666666_879901_peg_425 or (fig_6666666_879901_peg_422 and fig_6666666_879901_peg_423 and fig_6666666_879901_peg_424 and fig_6666666_879901_peg_425 and fig_6666666_879901_peg_806)

7. L-arabinose transport via ABC system, EC 3.6.3.17
   ATP [cytosol] + H2O [cytosol] + L-Arabinose [extracellular space] -> ADP [cytosol] + L-Arabinose [cytosol] + H+ [cytosol] + Phosphate [cytosol]
   Genes: (fig_6666666_879901_peg_1074 and fig_6666666_879901_peg_1075 and fig_6666666_879901_peg_852) or (fig_6666666_879901_peg_1076 and fig_6666666_879901_peg_1077 and fig_6666666_879901_peg_1078)

8. L-arabinose transport via proton symport
   L-Arabinose [extracellular space] + H+ [extracellular space] <-> L-Arabinose [cytosol] + H+ [cytosol]
   Genes: fig_6666666_879901_peg_557 or fig_6666666_879901_peg_960

9. L asparagine reversible transport via proton symport
   L-Asparagine [extracellular space] + H+ [extracellular space] <-> L-Asparagine [cytosol] + H+ [cytosol]

10. L-aspartate transport via ABC system, EC 3.6.3.21
   ATP [cytosol] + H2O [cytosol] + L-Aspartate [extracellular space] -> ADP [cytosol] + L-Aspartate [cytosol] + H+ [cytosol] + Phosphate [cytosol]
   Genes: fig_6666666_879901_peg_687

11. L aspartate reversible transport via proton symport
   L-Aspartate [extracellular space] + H+ [extracellular space] <-> L-Aspartate [cytosol] + H+ [cytosol]
   Genes: fig_6666666_879901_peg_803

12. Cadminum transport out via antiport
   Cadmium [cytosol] + H+ [extracellular space] + Potassium [extracellular space] -> H+ [cytosol] + Potassium [cytosol] + Cadmium [extracellular space]

13. Choline transport via ABC system
   ATP [cytosol] + H2O [cytosol] + Choline [extracellular space] -> ADP [cytosol] + Choline [cytosol] + H+ [cytosol] + Phosphate [cytosol]
   Genes: fig_6666666_879901_peg_1834 or (fig_6666666_879901_peg_1636 and fig_6666666_879901_peg_1833) or (fig_6666666_879901_peg_3904 and fig_6666666_879901_peg_3905 and fig_6666666_879901_peg_3906 and fig_6666666_879901_peg_3907)

14. Choline sulfate transport in via ABC system
   ATP [cytosol] + H2O [cytosol] + Choline sulfate [extracellular space] -> ADP [cytosol] + H+ [cytosol] + Phosphate [cytosol] + Choline sulfate [cytosol]
   Genes: fig_6666666_879901_peg_1636 and fig_6666666_879901_peg_1833

15. Cobalt (Co+2) transport via diffusion (extracellular to cytoplasm)
   Co2+ [cytosol] <-> Co2+ [extracellular space]
   Genes: fig_6666666_879901_peg_1369

16. L-carnitine transport via ABC system
   ATP [cytosol] + H2O [cytosol] + L-Carnitine [extracellular space] -> ADP [cytosol] + L-Carnitine [cytosol] + H+ [cytosol] + Phosphate [cytosol]
   Genes: fig_6666666_879901_peg_1834 or (fig_6666666_879901_peg_1636 and fig_6666666_879901_peg_1833)

17. Chromate transport out via proton antiport
   H+ [extracellular space] + Chromate [cytosol] -> H+ [cytosol] + Chromate [extracellular space]
   Genes: fig_6666666_879901_peg_1685 or fig_6666666_879901_peg_1686

18. Copper export via ATPase, EC 3.6.3.4
   ATP [cytosol] + Cu2+ [cytosol] + H2O [cytosol] -> ADP [cytosol] + H+ [cytosol] + Phosphate [cytosol] + Cu2+ [extracellular space]
   Genes: fig_6666666_879901_peg_1921 or fig_6666666_879901_peg_1924

19. Cytidine transport in via proton symport
   Cytidine [extracellular space] + H+ [extracellular space] -> Cytidine [cytosol] + H+ [cytosol]
   Genes: fig_6666666_879901_peg_2214

20. Diacetyl transport out via proton antiport
   H+ [extracellular space] + Diacetyl [cytosol] -> H+ [cytosol] + Diacetyl [extracellular space]

21. D-alanine transport via proton symport
   D-Alanine [extracellular space] + H+ [extracellular space] <-> D-Alanine [cytosol] + H+ [cytosol]
   Genes: fig_6666666_879901_peg_2375 or fig_6666666_879901_peg_2874 or fig_6666666_879901_peg_2906

22. Dextrin transport in via proton symport
   H+ [extracellular space] + Dextrin [extracellular space] -> H+ [cytosol] + Dextrin [cytosol]

23. Dipeptide transport via ABC system  cgly
   ATP [cytosol] + H2O [cytosol] + Cys-Gly [extracellular space] -> ADP [cytosol] + Cys-Gly [cytosol] + H+ [cytosol] + Phosphate [cytosol]
   Genes: fig_6666666_879901_peg_1621 and fig_6666666_879901_peg_193 and fig_6666666_879901_peg_264

24. D-serine transport via proton symport
   H+ [extracellular space] + D-Serine [extracellular space] <-> H+ [cytosol] + D-Serine [cytosol]
   Genes: fig_6666666_879901_peg_2874

25. Iron (II) transport via ABC system
   ATP [cytosol] + H2O [cytosol] + Fe2+ [extracellular space] -> ADP [cytosol] + Fe2+ [cytosol] + H+ [cytosol] + Phosphate [cytosol]
   Genes: fig_6666666_879901_peg_1526 or fig_6666666_879901_peg_553 or (fig_6666666_879901_peg_1900 and fig_6666666_879901_peg_2677)

26. Iron (III) transport via ABC system, EC 3.6.3.30
   ATP [cytosol] + H2O [cytosol] + Fe3+ [extracellular space] -> ADP [cytosol] + Fe3+ [cytosol] + H+ [cytosol] + Phosphate [cytosol]
   Genes: fig_6666666_879901_peg_1526 or fig_6666666_879901_peg_18 or fig_6666666_879901_peg_2700 or fig_6666666_879901_peg_3806 or (fig_6666666_879901_peg_18 and fig_6666666_879901_peg_3806)

27. Iron  III  dicitrate transport via ABC system
   ATP [cytosol] + H2O [cytosol] + 2 Citrate [extracellular space] + Fe3+ [extracellular space] -> ADP [cytosol] + 2 Citrate [cytosol] + Fe3+ [cytosol] + H+ [cytosol] + Phosphate [cytosol]
   Genes: fig_6666666_879901_peg_3137 or fig_6666666_879901_peg_3138 or (fig_6666666_879901_peg_3137 and fig_6666666_879901_peg_3138) or (fig_6666666_879901_peg_2039 and fig_6666666_879901_peg_2040 and fig_6666666_879901_peg_2041)

28. Folate transport via proton simport
   H+ [extracellular space] + Folate [extracellular space] <-> H+ [cytosol] + Folate [cytosol]

29. D-fructose transport via PEP:Pyr PTS
   Phosphoenolpyruvate [cytosol] + D-Fructose [extracellular space] -> D-Fructose 1-phosphate [cytosol] + Pyruvate [cytosol]
   Genes: (fig_6666666_879901_peg_1610 and fig_6666666_879901_peg_2630) or (fig_6666666_879901_peg_1610 and fig_6666666_879901_peg_3672) or (fig_6666666_879901_peg_2628 and fig_6666666_879901_peg_2630) or (fig_6666666_879901_peg_1610 and fig_6666666_879901_peg_3670 and fig_6666666_879901_peg_3672)

30. D-fructose transport in via proton symport (periplasm)
   D-Fructose [periplasm] + H+ [periplasm] -> D-Fructose [cytosol] + H+ [cytosol]
   Genes: fig_6666666_879901_peg_858

31. Fumarate reversible transport via symport
   Fumarate [extracellular space] + H+ [extracellular space] <-> Fumarate [cytosol] + H+ [cytosol]
   Genes: fig_6666666_879901_peg_1130

32. D-galactose transport via ABC system, EC 3.6.3.17
   ATP [cytosol] + H2O [cytosol] + D-Galactose [extracellular space] -> ADP [cytosol] + D-Galactose [cytosol] + H+ [cytosol] + Phosphate [cytosol]
   Genes: fig_6666666_879901_peg_2950

33. Galactarate transport in via proton symport
   H+ [extracellular space] + D Galactarate [extracellular space] -> H+ [cytosol] + D Galactarate [cytosol]

34. D galactose transport in via proton symport
   D-Galactose [extracellular space] + H+ [extracellular space] -> D-Galactose [cytosol] + H+ [cytosol]
   Genes: fig_6666666_879901_peg_2087 or fig_6666666_879901_peg_557

35. Galactitol transport via PEP:Pyr PTS
   Phosphoenolpyruvate [cytosol] + Galactitol [extracellular space] -> Galactitol 1-phosphate [cytosol] + Pyruvate [cytosol]
   Genes: fig_6666666_879901_peg_1610

36. D-glucosamine transport via PEP:Pyr PTS
   Phosphoenolpyruvate [cytosol] + D-Glucosamine [extracellular space] -> D-Glucosamine 6-phosphate [cytosol] + Pyruvate [cytosol]
   Genes: fig_6666666_879901_peg_1610 or (fig_6666666_879901_peg_1610 and fig_6666666_879901_peg_3672)

37. Gamma butyrobetaine transport in via ABC system
   ATP [cytosol] + H2O [cytosol] + Gamma-butyrobetaine [extracellular space] -> ADP [cytosol] + Gamma-butyrobetaine [cytosol] + H+ [cytosol] + Phosphate [cytosol]
   Genes: fig_6666666_879901_peg_1636 and fig_6666666_879901_peg_1833

38. D-glucose transport via ABC system, EC 3.6.3.17
   ATP [cytosol] + H2O [cytosol] + D-Glucose [extracellular space] -> ADP [cytosol] + D-Glucose [cytosol] + H+ [cytosol] + Phosphate [cytosol]
   Genes: fig_6666666_879901_peg_2650 and fig_6666666_879901_peg_2651 and fig_6666666_879901_peg_3754

39. D-gluconate transport via proton symport, reversible
   D-Gluconate [extracellular space] + H+ [extracellular space] <-> D-Gluconate [cytosol] + H+ [cytosol]
   Genes: fig_6666666_879901_peg_3097

40. D-glucose transport via PEP:Pyr PTS
   Phosphoenolpyruvate [cytosol] + D-Glucose [extracellular space] -> D-Glucose 6-phosphate [cytosol] + Pyruvate [cytosol]
   Genes: fig_6666666_879901_peg_1610 or (fig_6666666_879901_peg_1610 and fig_6666666_879901_peg_3672)

41. L-glutamine transport via ABC system, EC 3.6.3.21
   ATP [cytosol] + H2O [cytosol] + L-Glutamine [extracellular space] -> ADP [cytosol] + L-Glutamine [cytosol] + H+ [cytosol] + Phosphate [cytosol]
   Genes: fig_6666666_879901_peg_687 or (fig_6666666_879901_peg_1494 and fig_6666666_879901_peg_2559) or (fig_6666666_879901_peg_3739 and fig_6666666_879901_peg_3740 and fig_6666666_879901_peg_3741)

42. L-glutamate transport via ABC system, EC 3.6.3.21
   ATP [cytosol] + H2O [cytosol] + L-Glutamate [extracellular space] -> ADP [cytosol] + L-Glutamate [cytosol] + H+ [cytosol] + Phosphate [cytosol]
   Genes: fig_6666666_879901_peg_687 or (fig_6666666_879901_peg_1493 and fig_6666666_879901_peg_1494)

43. L glutamate transport via proton symport  reversible
   L-Glutamate [extracellular space] + H+ [extracellular space] <-> L-Glutamate [cytosol] + H+ [cytosol]
   Genes: fig_6666666_879901_peg_1130 or fig_6666666_879901_peg_803

44. Na+/glutamate symport
   L-Glutamate [extracellular space] + Sodium [extracellular space] -> L-Glutamate [cytosol] + Sodium [cytosol]
   Genes: fig_6666666_879901_peg_1130 or fig_6666666_879901_peg_803

45. Glycine transport via ABC system
   ATP [cytosol] + H2O [cytosol] + Glycine [periplasm] -> ADP [cytosol] + Glycine [cytosol] + H+ [cytosol] + Phosphate [cytosol]
   Genes: (fig_6666666_879901_peg_4069 and fig_6666666_879901_peg_4070 and fig_6666666_879901_peg_4071 and fig_6666666_879901_peg_4072) or (fig_6666666_879901_peg_805 and fig_6666666_879901_peg_806 and fig_6666666_879901_peg_807 and fig_6666666_879901_peg_808 and fig_6666666_879901_peg_809)

46. Glycine betaine transport via ABC system
   ATP [cytosol] + H2O [cytosol] + Glycine betaine [extracellular space] -> ADP [cytosol] + Glycine betaine [cytosol] + H+ [cytosol] + Phosphate [cytosol]
   Genes: fig_6666666_879901_peg_1834 or (fig_6666666_879901_peg_1636 and fig_6666666_879901_peg_1833) or (fig_6666666_879901_peg_2012 and fig_6666666_879901_peg_2013) or (fig_6666666_879901_peg_2011 and fig_6666666_879901_peg_2012 and fig_6666666_879901_peg_2013) or (fig_6666666_879901_peg_3904 and fig_6666666_879901_peg_3905 and fig_6666666_879901_peg_3906 and fig_6666666_879901_peg_3907)

47. Glycine betaine transport via proton symport, reversible
   Glycine betaine [extracellular space] + H+ [extracellular space] <-> Glycine betaine [cytosol] + H+ [cytosol]
   Genes: fig_6666666_879901_peg_1101 or fig_6666666_879901_peg_1190 or fig_6666666_879901_peg_1423

48. Sn-Glycerol 3-phosphate transport via ABC system, EC 3.6.3.20
   ATP [cytosol] + H2O [cytosol] + Glycerol 3-phosphate [extracellular space] -> ADP [cytosol] + Glycerol 3-phosphate [cytosol] + H+ [cytosol] + Phosphate [cytosol]
   Genes: (fig_6666666_879901_peg_1039 and fig_6666666_879901_peg_3754) or (fig_6666666_879901_peg_1073 and fig_6666666_879901_peg_342) or (fig_6666666_879901_peg_1041 and fig_6666666_879901_peg_853 and fig_6666666_879901_peg_854) or (fig_6666666_879901_peg_3751 and fig_6666666_879901_peg_3752 and fig_6666666_879901_peg_3753 and fig_6666666_879901_peg_3754)

49. Hexadecanoate transport via proton symport
   H+ [extracellular space] + Hexadecanoate (n-C16:0) [extracellular space] -> H+ [cytosol] + Hexadecanoate (n-C16:0) [cytosol]
   Genes: fig_6666666_879901_peg_2263

50. Hexadecanoate transport via proton symport
   H+ [periplasm] + Hexadecanoate (n-C16:0) [periplasm] -> H+ [cytosol] + Hexadecanoate (n-C16:0) [cytosol]
   Genes: fig_6666666_879901_peg_1959 or fig_6666666_879901_peg_2263

51. Hexanesulfonate transport via ABC system
   ATP [cytosol] + H2O [cytosol] + Hexanesulfonate [extracellular space] -> ADP [cytosol] + H+ [cytosol] + Phosphate [cytosol] + Hexanesulfonate [cytosol]
   Genes: fig_6666666_879901_peg_2732

52. L-histidine transport via ABC system, EC 3.6.3.21
   ATP [cytosol] + H2O [cytosol] + L-Histidine [extracellular space] -> ADP [cytosol] + H+ [cytosol] + L-Histidine [cytosol] + Phosphate [cytosol]
   Genes: fig_6666666_879901_peg_1216 and fig_6666666_879901_peg_1217

53. L-isoleucine transport via ABC system
   ATP [cytosol] + H2O [cytosol] + L-Isoleucine [extracellular space] -> ADP [cytosol] + H+ [cytosol] + L-Isoleucine [cytosol] + Phosphate [cytosol]
   Genes: fig_6666666_879901_peg_425 or (fig_6666666_879901_peg_422 and fig_6666666_879901_peg_423 and fig_6666666_879901_peg_424 and fig_6666666_879901_peg_425 and fig_6666666_879901_peg_806)

54. Inositol transport in via ABC transport
   ATP [cytosol] + H2O [cytosol] + Myo-Inositol [extracellular space] -> ADP [cytosol] + H+ [cytosol] + Myo-Inositol [cytosol] + Phosphate [cytosol]
   Genes: fig_6666666_879901_peg_1041

55. Potassium transport via uniport (facilitated diffusion)
   Potassium [extracellular space] -> Potassium [cytosol]
   Genes: fig_6666666_879901_peg_1156

56. Lactose transport via ABC system (import)
   ATP [cytosol] + H2O [cytosol] + Lactose [extracellular space] -> ADP [cytosol] + H+ [cytosol] + Lactose [cytosol] + Phosphate [cytosol]
   Genes: fig_6666666_879901_peg_1074

57. L-leucine transport via ABC system
   ATP [cytosol] + H2O [cytosol] + L-Leucine [extracellular space] -> ADP [cytosol] + H+ [cytosol] + L-Leucine [cytosol] + Phosphate [cytosol]
   Genes: fig_6666666_879901_peg_425 or (fig_6666666_879901_peg_422 and fig_6666666_879901_peg_423 and fig_6666666_879901_peg_424 and fig_6666666_879901_peg_425 and fig_6666666_879901_peg_806)

58. L lysine transport out via proton antiport reversible
   L-Lysine [cytosol] + H+ [extracellular space] -> H+ [cytosol] + L-Lysine [extracellular space]
   Genes: fig_6666666_879901_peg_1363

59. Malate HNa lactate antiporter
   L-Lactate [cytosol] + Sodium [cytosol] + 2 H+ [extracellular space] + L-Malate [extracellular space] -> 2 H+ [cytosol] + L-Malate [cytosol] + L-Lactate [extracellular space] + Sodium [extracellular space]
   Genes: fig_6666666_879901_peg_1208

60. L malate reversible transport via proton symport
   H+ [extracellular space] + L-Malate [extracellular space] <-> H+ [cytosol] + L-Malate [cytosol]
   Genes: fig_6666666_879901_peg_1130

61. Maltose transport via ABC system, EC 3.6.3.19
   ATP [cytosol] + H2O [cytosol] + Maltose [extracellular space] -> ADP [cytosol] + H+ [cytosol] + Maltose [cytosol] + Phosphate [cytosol]
   Genes: fig_6666666_879901_peg_1040 or fig_6666666_879901_peg_2652 or (fig_6666666_879901_peg_1039 and fig_6666666_879901_peg_3754) or (fig_6666666_879901_peg_2650 and fig_6666666_879901_peg_2651 and fig_6666666_879901_peg_3754) or (fig_6666666_879901_peg_2642 and fig_6666666_879901_peg_2643 and fig_6666666_879901_peg_2644 and fig_6666666_879901_peg_2645 and fig_6666666_879901_peg_2647)

62. MALTHPabc
   ATP [cytosol] + H2O [cytosol] + Maltoheptaose [extracellular space] -> ADP [cytosol] + H+ [cytosol] + Maltoheptaose [cytosol] + Phosphate [cytosol]
   Genes: fig_6666666_879901_peg_2650 and fig_6666666_879901_peg_2651 and fig_6666666_879901_peg_3754

63. Maltohexaose transport via ABC system
   ATP [cytosol] + H2O [cytosol] + Maltohexaose [extracellular space] -> ADP [cytosol] + H+ [cytosol] + Maltohexaose [cytosol] + Phosphate [cytosol]
   Genes: fig_6666666_879901_peg_2642 and fig_6666666_879901_peg_2643 and fig_6666666_879901_peg_2644 and fig_6666666_879901_peg_2645 and fig_6666666_879901_peg_2647

64. Maltose transport via PEP:Pyr PTS
   Phosphoenolpyruvate [cytosol] + Maltose [extracellular space] -> Maltose 6'-phosphate [cytosol] + Pyruvate [cytosol]
   Genes: (fig_6666666_879901_peg_1610 and fig_6666666_879901_peg_2645) or (fig_6666666_879901_peg_1610 and fig_6666666_879901_peg_3672)

65. Maltotriose transport via ABC system, EC 3.6.3
   ATP [cytosol] + H2O [cytosol] + Maltotriose [extracellular space] -> ADP [cytosol] + H+ [cytosol] + Maltotriose [cytosol] + Phosphate [cytosol]
   Genes: fig_6666666_879901_peg_2642 and fig_6666666_879901_peg_2643 and fig_6666666_879901_peg_2644 and fig_6666666_879901_peg_2645 and fig_6666666_879901_peg_2647

66. MAN1P transport inout via proton symport
   H+ [extracellular space] + D-Mannose 1-phosphate [extracellular space] <-> H+ [cytosol] + D-Mannose 1-phosphate [cytosol]

67. D-mannose transport via PEP:Pyr PTS
   Phosphoenolpyruvate [cytosol] + D-Mannose [extracellular space] -> D-Mannose 6-phosphate [cytosol] + Pyruvate [cytosol]
   Genes: fig_6666666_879901_peg_1610 or (fig_6666666_879901_peg_1610 and fig_6666666_879901_peg_3672)

68. L-methionine transport via ABC system
   ATP [cytosol] + H2O [cytosol] + L-Methionine [extracellular space] -> ADP [cytosol] + H+ [cytosol] + L-Methionine [cytosol] + Phosphate [cytosol]
   Genes: fig_6666666_879901_peg_2559 or (fig_6666666_879901_peg_20 and fig_6666666_879901_peg_2280) or (fig_6666666_879901_peg_1049 and fig_6666666_879901_peg_1050 and fig_6666666_879901_peg_1051)

69. Magnesium transport in/out via permease (no H+)
   Magnesium [extracellular space] -> Magnesium [cytosol]
   Genes: fig_6666666_879901_peg_1369 or fig_6666666_879901_peg_673

70. Manganese transport via ABC system, EC 3.6.3.35
   ATP [cytosol] + H2O [cytosol] + Mn2+ [extracellular space] -> ADP [cytosol] + H+ [cytosol] + Mn2+ [cytosol] + Phosphate [cytosol]
   Genes: fig_6666666_879901_peg_1682 or fig_6666666_879901_peg_3340 or (fig_6666666_879901_peg_783 and fig_6666666_879901_peg_784 and fig_6666666_879901_peg_785) or (fig_6666666_879901_peg_2032 and fig_6666666_879901_peg_2033 and fig_6666666_879901_peg_2034 and fig_6666666_879901_peg_2035)

71. Mannitol transport via PEP:Pyr PTS
   Phosphoenolpyruvate [cytosol] + D-Mannitol [extracellular space] -> D-Mannitol 1-phosphate [cytosol] + Pyruvate [cytosol]
   Genes: fig_6666666_879901_peg_1610 or (fig_6666666_879901_peg_1610 and fig_6666666_879901_peg_3672)

72. Molybdate transport via ABC system, EC 3.6.3.29
   ATP [cytosol] + H2O [cytosol] + Molybdate [extracellular space] -> ADP [cytosol] + H+ [cytosol] + Molybdate [cytosol] + Phosphate [cytosol]
   Genes: fig_6666666_879901_peg_1900 or fig_6666666_879901_peg_3692

73. NADH: quinone oxidoreductas, NQR-type
   4 H+ [cytosol] + Sodium [cytosol] + NADH [cytosol] + Ubiquinone-8 [cytosol] -> NAD+ [cytosol] + Ubiquinol-8 [cytosol] + 3 H+ [periplasm] + Sodium [periplasm]
   Genes: fig_6666666_879901_peg_110 and fig_6666666_879901_peg_111 and fig_6666666_879901_peg_112 and fig_6666666_879901_peg_113 and fig_6666666_879901_peg_114 and fig_6666666_879901_peg_115

74. Sodium proton antiporter (H:NA is 2)
   Sodium [cytosol] + 2 H+ [extracellular space] -> 2 H+ [cytosol] + Sodium [extracellular space]
   Genes: fig_6666666_879901_peg_352

75. Ammonia ireversible transport (periplasm)
   H+ [periplasm] + Ammonium [periplasm] -> H+ [cytosol] + Ammonium [cytosol]
   Genes: fig_6666666_879901_peg_3017

76. Nickel transport via ABC system, EC 3.6.3.24
   ATP [cytosol] + H2O [cytosol] + Nickel [extracellular space] -> ADP [cytosol] + H+ [cytosol] + Nickel [cytosol] + Phosphate [cytosol]
   Genes: fig_6666666_879901_peg_108 or fig_6666666_879901_peg_1832

77. Octadecanoate transport via proton symport
   H+ [extracellular space] + Octadecanoate (n-C18:0) [extracellular space] -> H+ [cytosol] + Octadecanoate (n-C18:0) [cytosol]
   Genes: fig_6666666_879901_peg_2263

78. Octadecanoate transport via proton symport
   H+ [periplasm] + Octadecanoate (n-C18:0) [periplasm] -> H+ [cytosol] + Octadecanoate (n-C18:0) [cytosol]
   Genes: fig_6666666_879901_peg_1846

79. Octadecenoate transport via proton symport
   H+ [periplasm] + Octadecenoate (n-C18:1) [periplasm] -> H+ [cytosol] + Octadecenoate (n-C18:1) [cytosol]
   Genes: fig_6666666_879901_peg_1846

80. Pdima translocase
   Phthiocerol dimycocerosate A (Mtb) [cytosol] -> Phthiocerol dimycocerosate A (Mtb) [extracellular space]

81. Phosphate transport via ABC system, EC 3.6.3.27
   ATP [cytosol] + H2O [cytosol] + Phosphate [extracellular space] -> ADP [cytosol] + H+ [cytosol] + 2 Phosphate [cytosol]
   Genes: fig_6666666_879901_peg_1838 or (fig_6666666_879901_peg_1838 and fig_6666666_879901_peg_1839 and fig_6666666_879901_peg_1840)

82. L-proline transport via ABC system
   ATP [cytosol] + H2O [cytosol] + L-Proline [extracellular space] -> ADP [cytosol] + H+ [cytosol] + Phosphate [cytosol] + L-Proline [cytosol]
   Genes: fig_6666666_879901_peg_18 or fig_6666666_879901_peg_1834 or (fig_6666666_879901_peg_2011 and fig_6666666_879901_peg_2012 and fig_6666666_879901_peg_2013)

83. Putrescine transport via ABC system, EC 3.6.3.31
   ATP [cytosol] + H2O [cytosol] + Putrescine [extracellular space] -> ADP [cytosol] + H+ [cytosol] + Phosphate [cytosol] + Putrescine [cytosol]
   Genes: fig_6666666_879901_peg_3706 or (fig_6666666_879901_peg_3701 and fig_6666666_879901_peg_3706) or (fig_6666666_879901_peg_3703 and fig_6666666_879901_peg_3704 and fig_6666666_879901_peg_3706) or (fig_6666666_879901_peg_3704 and fig_6666666_879901_peg_3705 and fig_6666666_879901_peg_3706) or (fig_6666666_879901_peg_1899 and fig_6666666_879901_peg_3701 and fig_6666666_879901_peg_3705 and fig_6666666_879901_peg_3706)

84. Raffinose transport in via proton symport
   H+ [extracellular space] + Raffinose [extracellular space] -> H+ [cytosol] + Raffinose [cytosol]

85. Ferredoxin:NAD oxidoreductase ( 2 protons traslocation)
   3 H+ [cytosol] + NAD+ [cytosol] + Ferredoxin (reduced form 4:2) [cytosol] -> NADH [cytosol] + 2 H+ [extracellular space] + Ferredoxin (oxidized form 4:2) [cytosol]
   Genes: fig_6666666_879901_peg_1121

86. Salicin transport via PEP:Pyr PTS
   Phosphoenolpyruvate [cytosol] + Salicin [extracellular space] -> Pyruvate [cytosol] + Salicin 6-phosphate [cytosol]
   Genes: fig_6666666_879901_peg_1610 and fig_6666666_879901_peg_3672

87. L-serine transport via ABC system (periplasm)
   ATP [cytosol] + H2O [cytosol] + L-Serine [periplasm] -> ADP [cytosol] + H+ [cytosol] + Phosphate [cytosol] + L-Serine [cytosol]
   Genes: fig_6666666_879901_peg_805 and fig_6666666_879901_peg_806 and fig_6666666_879901_peg_807 and fig_6666666_879901_peg_808 and fig_6666666_879901_peg_809

88. Sulfate transport in via proton symport
   H+ [extracellular space] + Sulfate [extracellular space] -> H+ [cytosol] + Sulfate [cytosol]
   Genes: fig_6666666_879901_peg_2694 or fig_6666666_879901_peg_271

89. Spermidine transport via ABC system, EC 3.6.3.31
   ATP [cytosol] + H2O [cytosol] + Spermidine [extracellular space] -> ADP [cytosol] + H+ [cytosol] + Phosphate [cytosol] + Spermidine [cytosol]
   Genes: fig_6666666_879901_peg_3706 or (fig_6666666_879901_peg_3703 and fig_6666666_879901_peg_3706) or (fig_6666666_879901_peg_3703 and fig_6666666_879901_peg_3704 and fig_6666666_879901_peg_3706) or (fig_6666666_879901_peg_3704 and fig_6666666_879901_peg_3705 and fig_6666666_879901_peg_3706) or (fig_6666666_879901_peg_1899 and fig_6666666_879901_peg_3701 and fig_6666666_879901_peg_3705 and fig_6666666_879901_peg_3706)

90. Sulfur diffusion
   Sulfur [extracellular space] <-> Sulfur [cytosol]
   Genes: none (spontaneous)

91. Sucrose transport via PEP:Pyr PTS
   Phosphoenolpyruvate [cytosol] + Sucrose [extracellular space] -> Pyruvate [cytosol] + Sucrose 6-phosphate [cytosol]
   Genes: fig_6666666_879901_peg_1610 or (fig_6666666_879901_peg_1610 and fig_6666666_879901_peg_3672)

92. Sucrose ABC transporter (periplasm)
   ATP [cytosol] + H2O [cytosol] + Sucrose [periplasm] -> ADP [cytosol] + H+ [cytosol] + Phosphate [cytosol] + Sucrose [cytosol]
   Genes: fig_6666666_879901_peg_1039 and fig_6666666_879901_peg_1072

93. Sulfate transport via ABC system, EC 3.6.3.25
   ATP [cytosol] + H2O [cytosol] + Sulfate [extracellular space] -> ADP [cytosol] + H+ [cytosol] + Phosphate [cytosol] + Sulfate [cytosol]
   Genes: fig_6666666_879901_peg_1900 or fig_6666666_879901_peg_271 or fig_6666666_879901_peg_3661 or (fig_6666666_879901_peg_2395 and fig_6666666_879901_peg_511 and fig_6666666_879901_peg_512 and fig_6666666_879901_peg_513) or (fig_6666666_879901_peg_511 and fig_6666666_879901_peg_512 and fig_6666666_879901_peg_513 and fig_6666666_879901_peg_514)

94. Taurine transport via ABC system, EC 3.6.3.36
   ATP [cytosol] + H2O [cytosol] + Taurine [extracellular space] -> ADP [cytosol] + H+ [cytosol] + Phosphate [cytosol] + Taurine [cytosol]
   Genes: fig_6666666_879901_peg_2732

95. Thiamine transport via ABC system
   ATP [cytosol] + H2O [cytosol] + Thiamin [extracellular space] -> ADP [cytosol] + H+ [cytosol] + Phosphate [cytosol] + Thiamin [cytosol]
   Genes: fig_6666666_879901_peg_1900

96. Thymidine transport in via proton symport
   H+ [extracellular space] + Thymidine [extracellular space] -> H+ [cytosol] + Thymidine [cytosol]
   Genes: fig_6666666_879901_peg_2214

97. Trehalose  transport via ABC system
   ATP [cytosol] + H2O [cytosol] + Trehalose [extracellular space] -> ADP [cytosol] + H+ [cytosol] + Phosphate [cytosol] + Trehalose [cytosol]
   Genes: fig_6666666_879901_peg_2650 and fig_6666666_879901_peg_2651 and fig_6666666_879901_peg_3754

98. Trehalose transport via PEP:Pyr PTS, EC 2.7.1.69
   Phosphoenolpyruvate [cytosol] + Trehalose [extracellular space] -> Pyruvate [cytosol] + Alpha,alpha'-Trehalose 6-phosphate [cytosol]
   Genes: fig_6666666_879901_peg_1610 or (fig_6666666_879901_peg_1610 and fig_6666666_879901_peg_3672)

99. Thiosulfate transport via ABC system, EC 3.6.3.25
   ATP [cytosol] + H2O [cytosol] + Thiosulfate [extracellular space] -> ADP [cytosol] + H+ [cytosol] + Phosphate [cytosol] + Thiosulfate [cytosol]
   Genes: fig_6666666_879901_peg_1900 or fig_6666666_879901_peg_271 or fig_6666666_879901_peg_3661 or (fig_6666666_879901_peg_511 and fig_6666666_879901_peg_512 and fig_6666666_879901_peg_513) or (fig_6666666_879901_peg_511 and fig_6666666_879901_peg_512 and fig_6666666_879901_peg_513 and fig_6666666_879901_peg_514)

100. Tetradecanoate transport via proton symport
   H+ [extracellular space] + Tetradecanoate (n-C14:0) [extracellular space] -> H+ [cytosol] + Tetradecanoate (n-C14:0) [cytosol]
   Genes: fig_6666666_879901_peg_2263

101. Uracil transport in via proton symport
   H+ [extracellular space] + Uracil [extracellular space] -> H+ [cytosol] + Uracil [cytosol]
   Genes: fig_6666666_879901_peg_1035 or fig_6666666_879901_peg_1173 or fig_6666666_879901_peg_1174

102. Urate permease
   H+ [extracellular space] + Urate [extracellular space] <-> H+ [cytosol] + Urate [cytosol]
   Genes: fig_6666666_879901_peg_3044 or fig_6666666_879901_peg_3327

103. L-valine transport via ABC system
   ATP [cytosol] + H2O [cytosol] + L-Valine [extracellular space] -> ADP [cytosol] + H+ [cytosol] + Phosphate [cytosol] + L-Valine [cytosol]
   Genes: fig_6666666_879901_peg_425 or (fig_6666666_879901_peg_422 and fig_6666666_879901_peg_423 and fig_6666666_879901_peg_424 and fig_6666666_879901_peg_425 and fig_6666666_879901_peg_806)

104. Xanthine transport in via proton symport
   H+ [extracellular space] + Xanthine [extracellular space] -> H+ [cytosol] + Xanthine [cytosol]
   Genes: fig_6666666_879901_peg_2973 or fig_6666666_879901_peg_3044

105. D-xylose transport via ABC system
   ATP [cytosol] + H2O [cytosol] + D-Xylose [extracellular space] -> ADP [cytosol] + H+ [cytosol] + Phosphate [cytosol] + D-Xylose [cytosol]
   Genes: (fig_6666666_879901_peg_192 and fig_6666666_879901_peg_265) or (fig_6666666_879901_peg_2950 and fig_6666666_879901_peg_3969) or (fig_6666666_879901_peg_2650 and fig_6666666_879901_peg_2651 and fig_6666666_879901_peg_3754) or (fig_6666666_879901_peg_2950 and fig_6666666_879901_peg_3078 and fig_6666666_879901_peg_3966)

106. D-xylose transport in via proton symport
   H+ [extracellular space] + D-Xylose [extracellular space] -> H+ [cytosol] + D-Xylose [cytosol]
   Genes: fig_6666666_879901_peg_557

107. Zinc transport via ABC system, EC 3.6.3.5
   ATP [cytosol] + H2O [cytosol] + Zinc [extracellular space] -> ADP [cytosol] + H+ [cytosol] + Phosphate [cytosol] + Zinc [cytosol]
   Genes: fig_6666666_879901_peg_1682 or fig_6666666_879901_peg_2732 or fig_6666666_879901_peg_3340 or (fig_6666666_879901_peg_783 and fig_6666666_879901_peg_784 and fig_6666666_879901_peg_785)

108. Acetoin transport via ABC system
   ATP [cytosol] + H2O [cytosol] + R Acetoin [extracellular space] -> ADP [cytosol] + H+ [cytosol] + Phosphate [cytosol] + R Acetoin [cytosol]
   Genes: fig_6666666_879901_peg_1952 and fig_6666666_879901_peg_2737

109. Acetoin efflux  via ABC system
   ATP [cytosol] + H2O [cytosol] + R Acetoin [cytosol] -> ADP [cytosol] + H+ [cytosol] + Phosphate [cytosol] + R Acetoin [extracellular space]
   Genes: fig_6666666_879901_peg_1952 and fig_6666666_879901_peg_2737

110. D-ribose transport via ABC system, EC 3.6.3.17
   ATP [cytosol] + H2O [cytosol] + D-Ribose [extracellular space] -> ADP [cytosol] + H+ [cytosol] + Phosphate [cytosol] + D-Ribose [cytosol]
   Genes: fig_6666666_879901_peg_1807 or fig_6666666_879901_peg_3967 or (fig_6666666_879901_peg_2949 and fig_6666666_879901_peg_2950) or (fig_6666666_879901_peg_1802 and fig_6666666_879901_peg_1807 and fig_6666666_879901_peg_2949) or (fig_6666666_879901_peg_2650 and fig_6666666_879901_peg_2651 and fig_6666666_879901_peg_3754) or (fig_6666666_879901_peg_1807 and fig_6666666_879901_peg_1808 and fig_6666666_879901_peg_2949 and fig_6666666_879901_peg_3110)

111. D ribose transport out via ABC system
   ATP [cytosol] + H2O [cytosol] + D-Ribose [cytosol] -> ADP [cytosol] + H+ [cytosol] + Phosphate [cytosol] + D-Ribose [extracellular space]
   Genes: fig_6666666_879901_peg_1807 and fig_6666666_879901_peg_1808 and fig_6666666_879901_peg_2949 and fig_6666666_879901_peg_3110

Genes: fig_6666666_879901_peg_1602, fig_6666666_879901_peg_1610, fig_6666666_879901_peg_3537, fig_6666666_879901_peg_3672, fig_6666666_879901_peg_1952, fig_6666666_879901_peg_2737, fig_6666666_879901_peg_2214, fig_6666666_879901_peg_425, fig_6666666_879901_peg_422, fig_6666666_879901_peg_423, fig_6666666_879901_peg_424, fig_6666666_879901_peg_806, fig_6666666_879901_peg_1074, fig_6666666_879901_peg_1075, fig_6666666_879901_peg_852, fig_6666666_879901_peg_1076, fig_6666666_879901_peg_1077, fig_6666666_879901_peg_1078, fig_6666666_879901_peg_557, fig_6666666_879901_peg_960, fig_6666666_879901_peg_687, fig_6666666_879901_peg_803, fig_6666666_879901_peg_1834, fig_6666666_879901_peg_1636, fig_6666666_879901_peg_1833, fig_6666666_879901_peg_3904, fig_6666666_879901_peg_3905, fig_6666666_879901_peg_3906, fig_6666666_879901_peg_3907, fig_6666666_879901_peg_1369, fig_6666666_879901_peg_1685, fig_6666666_879901_peg_1686, fig_6666666_879901_peg_1921, fig_6666666_879901_peg_1924, fig_6666666_879901_peg_2375, fig_6666666_879901_peg_2874, fig_6666666_879901_peg_2906, fig_6666666_879901_peg_1621, fig_6666666_879901_peg_193, fig_6666666_879901_peg_264, fig_6666666_879901_peg_1526, fig_6666666_879901_peg_553, fig_6666666_879901_peg_1900, fig_6666666_879901_peg_2677, fig_6666666_879901_peg_18, fig_6666666_879901_peg_2700, fig_6666666_879901_peg_3806, fig_6666666_879901_peg_3137, fig_6666666_879901_peg_3138, fig_6666666_879901_peg_2039, fig_6666666_879901_peg_2040, fig_6666666_879901_peg_2041, fig_6666666_879901_peg_2630, fig_6666666_879901_peg_2628, fig_6666666_879901_peg_3670, fig_6666666_879901_peg_858, fig_6666666_879901_peg_1130, fig_6666666_879901_peg_2950, fig_6666666_879901_peg_2087, fig_6666666_879901_peg_2650, fig_6666666_879901_peg_2651, fig_6666666_879901_peg_3754, fig_6666666_879901_peg_3097, fig_6666666_879901_peg_1494, fig_6666666_879901_peg_2559, fig_6666666_879901_peg_3739, fig_6666666_879901_peg_3740, fig_6666666_879901_peg_3741, fig_6666666_879901_peg_1493, fig_6666666_879901_peg_4069, fig_6666666_879901_peg_4070, fig_6666666_879901_peg_4071, fig_6666666_879901_peg_4072, fig_6666666_879901_peg_805, fig_6666666_879901_peg_807, fig_6666666_879901_peg_808, fig_6666666_879901_peg_809, fig_6666666_879901_peg_2012, fig_6666666_879901_peg_2013, fig_6666666_879901_peg_2011, fig_6666666_879901_peg_1101, fig_6666666_879901_peg_1190, fig_6666666_879901_peg_1423, fig_6666666_879901_peg_1039, fig_6666666_879901_peg_1073, fig_6666666_879901_peg_342, fig_6666666_879901_peg_1041, fig_6666666_879901_peg_853, fig_6666666_879901_peg_854, fig_6666666_879901_peg_3751, fig_6666666_879901_peg_3752, fig_6666666_879901_peg_3753, fig_6666666_879901_peg_2263, fig_6666666_879901_peg_1959, fig_6666666_879901_peg_2732, fig_6666666_879901_peg_1216, fig_6666666_879901_peg_1217, fig_6666666_879901_peg_1156, fig_6666666_879901_peg_1363, fig_6666666_879901_peg_1208, fig_6666666_879901_peg_1040, fig_6666666_879901_peg_2652, fig_6666666_879901_peg_2642, fig_6666666_879901_peg_2643, fig_6666666_879901_peg_2644, fig_6666666_879901_peg_2645, fig_6666666_879901_peg_2647, fig_6666666_879901_peg_20, fig_6666666_879901_peg_2280, fig_6666666_879901_peg_1049, fig_6666666_879901_peg_1050, fig_6666666_879901_peg_1051, fig_6666666_879901_peg_673, fig_6666666_879901_peg_1682, fig_6666666_879901_peg_3340, fig_6666666_879901_peg_783, fig_6666666_879901_peg_784, fig_6666666_879901_peg_785, fig_6666666_879901_peg_2032, fig_6666666_879901_peg_2033, fig_6666666_879901_peg_2034, fig_6666666_879901_peg_2035, fig_6666666_879901_peg_3692, fig_6666666_879901_peg_110, fig_6666666_879901_peg_111, fig_6666666_879901_peg_112, fig_6666666_879901_peg_113, fig_6666666_879901_peg_114, fig_6666666_879901_peg_115, fig_6666666_879901_peg_352, fig_6666666_879901_peg_3017, fig_6666666_879901_peg_108, fig_6666666_879901_peg_1832, fig_6666666_879901_peg_1846, fig_6666666_879901_peg_1838, fig_6666666_879901_peg_1839, fig_6666666_879901_peg_1840, fig_6666666_879901_peg_3706, fig_6666666_879901_peg_3701, fig_6666666_879901_peg_3703, fig_6666666_879901_peg_3704, fig_6666666_879901_peg_3705, fig_6666666_879901_peg_1899, fig_6666666_879901_peg_1807, fig_6666666_879901_peg_3967, fig_6666666_879901_peg_2949, fig_6666666_879901_peg_1802, fig_6666666_879901_peg_1808, fig_6666666_879901_peg_3110, fig_6666666_879901_peg_1121, fig_6666666_879901_peg_2694, fig_6666666_879901_peg_271, fig_6666666_879901_peg_1072, fig_6666666_879901_peg_3661, fig_6666666_879901_peg_2395, fig_6666666_879901_peg_511, fig_6666666_879901_peg_512, fig_6666666_879901_peg_513, fig_6666666_879901_peg_514, fig_6666666_879901_peg_1035, fig_6666666_879901_peg_1173, fig_6666666_879901_peg_1174, fig_6666666_879901_peg_3044, fig_6666666_879901_peg_3327, fig_6666666_879901_peg_2973, fig_6666666_879901_peg_192, fig_6666666_879901_peg_265, fig_6666666_879901_peg_3969, fig_6666666_879901_peg_3078, fig_6666666_879901_peg_3966